Pseudomonas putida KT2440 SEED model (ModelSEED/ProjectNotebooks): Lysine degradation
Organism: Pseudomonas putida KT2440
8 reactions and 7 genes.

reaction | equation | compartment | EC | gene rule | PMID
rxn00312: L-Lysine:oxygen 2-oxidoreductase (decarboxylating) | O2 + L-Lysine -> H2O + CO2 + 5-Aminopentanamide | cytosol | 1.13.12.2 | peg.380 | -
rxn01630: 5-Aminopentanamide amidohydrolase | H2O + 5-Aminopentanamide -> NH3 + 5-Aminopentanoate | cytosol | 3.5.1.30 | peg.379 | -
rxn01631: 5-Aminopentanoate:2-oxoglutarate aminotransferase | 2-Oxoglutarate + 5-Aminopentanoate <-> L-Glutamate + 5-Oxopentanoate | cytosol | 2.6.1.48 | peg.212 | -
rxn01729: glutarate-semialdehyde:NAD+ oxidoreductase | H2O + NAD + 5-Oxopentanoate <-> NADH + 2 H+ + Glutarate | cytosol | 1.2.1.20 | peg.211 | -
rxn01580: L-Pipecolate:oxygen 1,6-oxidoreductase | O2 + L-Pipecolate -> H2O2 + delta1-Piperideine-6-L-carboxylate | cytosol | 1.5.3.7 | peg.5188 | -
rxn01581: L-Pipecolate:(acceptor) 1,6-oxidoreductase | FAD + L-Pipecolate <-> delta1-Piperideine-6-L-carboxylate + FADH2 | cytosol | 1.5.99.3 | peg.5189 | -
rxn01578: L-Pipecolate:NAD+ 2-oxidoreductase | NAD + L-Pipecolate <-> NADH + H+ + delta1-Piperideine-2-carboxylate | cytosol | 1.5.1.1 | peg.3557 | -
rxn01579: L-Pipecolate:NADP+ 2-oxidoreductase | NADP + L-Pipecolate <-> NADPH + H+ + delta1-Piperideine-2-carboxylate | cytosol | 1.5.1.1 | peg.3557 | -